Aromatic Compounds Degradation, Nicotinic acid pathway in an organism or community that the file does not name
Subsystem of 793 (emmaatlls/git_repository_emma), a genome-scale metabolic model of an organism or community that the file does not name. It holds 6 reactions and 2 genes.
The model file names no subsystems; reactions are grouped by the subsystem or pathway that their identifiers have in BiGG, VMH, KEGG or MetaCyc, so a group may be only a fragment of its pathway.

- Nicotinate + 0.5 O2 → 6-Hydroxynicotinate in the cytosol. Nicotinic acid 6 Hydroxylase, encoded by COIDJP_01076 and COIDJP_01926.
- 6-Hydroxynicotinate + 2 H+ + Nicotinamide adenine dinucleotide - reduced + O2 → CO2 + 2,5-Dihydroxypyridine + H2O + Nicotinamide adenine dinucleotide in the cytosol. 6 hydroxynicotinic acid monooxygenase (EC 1.14.13.114), no gene assigned.
- 2,5-Dihydroxypyridine + O2 → H+ + N-Formyl maleamic acid in the cytosol. 2 5 dihydroxypyridine dioxygenase (EC 1.13.11.9), no gene assigned.
- H2O + N-Formyl maleamic acid → Formate + H+ + Maleamate in the cytosol. N Formyl maleate deformylase (EC 3.5.1.106), no gene assigned.
- H2O + Maleamate → Maleate + Ammonium in the cytosol. Pyrazinamidase (EC 3.5.1.107), no gene assigned.
- Maleate ⇌ Fumarate in the cytosol. Maleate cis trans isomerase (EC 5.2.1.1), no gene assigned.

Genes: COIDJP_01076, COIDJP_01926